Bacillota (hariszaf/metabolic_toy_model): Starch and sucrose metabolism
Organism: an organism or community that the file does not name
3 reactions and 4 genes.
The model file names no subsystems; reactions are grouped by the subsystem or pathway that their identifiers have in BiGG, VMH, KEGG or MetaCyc, so a group may be only a fragment of its pathway.

- H2O + Maltose -> 2 D-Glucose in the cytosol. maltose glucohydrolase (EC 3.2.1.20), encoded by ENSB:haWn4Wqk_2fOxV3.
- H2O + Trehalose 6-phosphate <-> D-Glucose + D-glucose-6-phosphate in the cytosol. alpha,alpha-Trehalose-6-phosphate phosphoglucohydrolase (EC 3.2.1.122, 3.2.1.93), encoded by ENSB:eCVK4ReojGJZfx0.
- H2O + TRHL <-> 2 D-Glucose in the cytosol. alpha,alpha-Trehalose glucohydrolase (EC 3.2.1.28), encoded by ENSB:MIvd40x2ultwS48 or ENSB:fEaG-I723dRq6ez or ENSB:MIvd40x2ultwS48 or ENSB:fEaG-I723dRq6ez.

Genes: ENSB:haWn4Wqk_2fOxV3, ENSB:eCVK4ReojGJZfx0, ENSB:MIvd40x2ultwS48, ENSB:fEaG-I723dRq6ez